One subsystem of akk_GCF_018847135.1 (Zhangjyfree/fast-mic-manuscript), a genome-scale metabolic model of an organism or community that the file does not name: 21 reactions and 6 genes.

- H2O + GTP → 2 H+ + Formate + 7,8-Dihydroneopterin 3'-triphosphate in the cytosol. GTP 7,8-8,9-dihydrolase (EC 3.5.4.16), encoded by NZ_CP072025_1_111.
- H2O + Formamidopyrimidine nucleoside triphosphate ⇌ H+ + Formate + 2,5-Diaminopyrimidine nucleoside triphosphate in the cytosol. formamidopyrimidine nucleoside triphosphate amidohydrolase (EC 3.5.4.16), encoded by NZ_CP072025_1_111.
- 2,5-Diaminopyrimidine nucleoside triphosphate ⇌ 2,5-Diamino-6-(5'-triphosphoryl-3',4'-trihydroxy-2'-oxopentyl)- amino-4-oxopyrimidine in the cytosol. 2,5-Diaminopyrimidine nucleoside triphosphate mutase (EC 3.5.4.16), encoded by NZ_CP072025_1_111.
- 2,5-Diamino-6-(5'-triphosphoryl-3',4'-trihydroxy-2'-oxopentyl)- amino-4-oxopyrimidine → H2O + 7,8-Dihydroneopterin 3'-triphosphate in the cytosol. 2-Amino-4-hydroxy-6-(erythro-1,2,3-trihydroxypropyl) dihydropteridine triphosphate hydrolase (EC 3.5.4.16), encoded by NZ_CP072025_1_111.
- 3 H2O + 7,8-Dihydroneopterin 3'-triphosphate → 3 Phosphate + 2 H+ + Dihydroneopterin in the cytosol. 2-Amino-4-hydroxy-6-(erythro-1,2,3-trihydroxypropyl) dihydropteridine triphosphate phosphohydrolase (alkaline optimum) (EC 3.1.3.1), no gene assigned.
- Dihydroneopterin → Glycolaldehyde + 6-hydroxymethyl dihydropterin in the cytosol. 2-amino-4-hydroxy-6-(D-erythro-1,2,3-trihydroxypropyl)-7,8-dihydropteridine glycolaldehyde-lyase (EC 4.1.2.25), no gene assigned.
- ABEE + 6-hydroxymethyl dihydropterin → H2O + Dihydropteroate in the cytosol. 2-amino-4-hydroxy-6-hydroxymethyl-7,8-dihydropteridine:4-aminobenzoate 2-amino-4-hydroxydihydropteridine-6-methenyltransferase (EC 2.5.1.15), encoded by NZ_CP072025_1_1464.
- ATP + L-Glutamate + Dihydropteroate → Phosphate + H+ + ADP + Dihydrofolate in the cytosol. 7,8-dihydropteroate:L-glutamate ligase (ADP-forming) (EC 6.3.2.12), encoded by NZ_CP072025_1_1071.
- NAD + Tetrahydrofolate ⇌ H+ + NADH + Dihydrofolate in the cytosol. 5,6,7,8-Tetrahydrofolate:NAD+ oxidoreductase (EC 1.5.1.3), encoded by NZ_CP072025_1_2117.
- NADP + Tetrahydrofolate ⇌ H+ + NADPH + Dihydrofolate in the cytosol. 5,6,7,8-Tetrahydrofolate:NADP+ oxidoreductase (EC 1.5.1.3), encoded by NZ_CP072025_1_2117.
- NAD + Dihydrofolate ⇌ H+ + NADH + Folate in the cytosol. Dihydrofolate:NAD+ oxidoreductase (EC 1.5.1.3), encoded by NZ_CP072025_1_2117.
- H+ + NADPH + Folate → NADP + Dihydrofolate in the cytosol. Dihydrofolate:NADP+ oxidoreductase (EC 1.5.1.3), encoded by NZ_CP072025_1_2117.
- 2 H+ + 2 NADPH + Folate → 2 NADP + Tetrahydrofolate in the cytosol. 5,6,7,8-tetrahydrofolate:NADP+ oxidoreductase (EC 1.5.1.3), encoded by NZ_CP072025_1_2117.
- 2 H+ + 2 NADH + Folate → 2 NAD + Tetrahydrofolate in the cytosol. 5,6,7,8-Tetrahydrofolate:NAD+ oxidoreductase (EC 1.5.1.3), encoded by NZ_CP072025_1_2117.
- H2O + GTP → H+ + Formamidopyrimidine nucleoside triphosphate in the cytosol. GTP 8,9-hydrolase (EC 3.5.4.16), encoded by NZ_CP072025_1_111.
- H2O + Glycerone-phosphate → Phosphate + Glycerone in the cytosol. Glycerone phosphate phosphohydrolase (alkaline optimum) (EC 3.1.3.1), no gene assigned.
- ATP + L-Glutamate + 10-Formyltetrahydrofolate → Phosphate + H+ + ADP + 10-Formyl-THF-L-glutamate in the cytosol. 10-Formyltetrahydrofolate:L-glutamate ligase (ADP-forming) (EC 6.3.2.12), encoded by NZ_CP072025_1_1071.
- H2O + Thiamine phosphate → Phosphate + Thiamin in the cytosol. thiamin monophosphate phosphohydrolase (EC 3.1.3.100), encoded by NZ_CP072025_1_1773 or NZ_CP072025_1_530.
- H2O + 4-Nitrophenyl phosphate → Phosphate + PNP in the cytosol. 4-Nitrophenyl phosphate phosphohydrolase (EC 3.1.3.1), no gene assigned.
- ABEE + 2-Amino-4-hydroxy-6-hydroxymethyl-7-8-dihydropteridinediphosphate → PPi + H+ + Dihydropteroate in the cytosol. 2-amino-4-hydroxy-6-hydroxymethyl-7,8-dihydropteridine-diphosphate:4-aminobenzoate 2-amino-4-hydroxydihydropteridine-6-methenyltransferase (EC 2.5.1.15), encoded by NZ_CP072025_1_1464.
- H2O + ethylphosphate → Phosphate + Ethanol in the cytosol. alkaline phosphatase (EC 3.1.3.1), no gene assigned.

Subsystem: FOLATE-SYN-GS1